One subsystem of SRR9205751.asm1 (Gibbons-Lab/2021_microbiome_course_data), a genome-scale metabolic model of an organism or community that the file does not name: 7 reactions and 6 genes.
The model file names no subsystems; reactions are grouped by the subsystem or pathway that their identifiers have in BiGG, VMH, KEGG or MetaCyc, so a group may be only a fragment of its pathway.

1. GABA transport via ABC system  periplasm
   4-Aminobutanoate [periplasm] + ATP [cytosol] + H2O [cytosol] → 4-Aminobutanoate [cytosol] + ADP [cytosol] + H+ [cytosol] + Phosphate [cytosol]
   Genes: k141_88_11

2. L Alaninylglutamate  LalaLglu  transport via ABC system  periplasm
   L-alanine-L-glutamate [periplasm] + ATP [cytosol] + H2O [cytosol] → L-alanine-L-glutamate [cytosol] + ADP [cytosol] + H+ [cytosol] + Phosphate [cytosol]
   Genes: k141_103_22

3. Carnosine transport via ABC system  periplasm
   ATP [cytosol] + L-Carnosine [periplasm] + H2O [cytosol] → ADP [cytosol] + L-Carnosine [cytosol] + H+ [cytosol] + Phosphate [cytosol]
   Genes: k141_103_22

4. Phenylacetaldehyde transport via ABC system  periplasm
   ATP [cytosol] + H2O [cytosol] + Phenylacetaldehyde [periplasm] → ADP [cytosol] + H+ [cytosol] + Phenylacetaldehyde [cytosol] + Phosphate [cytosol]
   Genes: k141_110_45

5. Phenyl ethylamine transport via ABC system  periplasm
   ATP [cytosol] + H2O [cytosol] + Phenethylamine [periplasm] → ADP [cytosol] + H+ [cytosol] + Phenethylamine [cytosol] + Phosphate [cytosol]
   Genes: k141_110_45

6. Siroheme transport via ABC system  periplasm to cytosol
   ATP [cytosol] + H2O [cytosol] + Siroheme [periplasm] → ADP [cytosol] + H+ [cytosol] + Phosphate [cytosol] + Siroheme [cytosol]
   Genes: k141_100_52 and k141_93_311

7. Urea transport via ABC system (periplasm)
   ATP [cytosol] + H2O [cytosol] + Urea [periplasm] → ADP [cytosol] + H+ [cytosol] + Phosphate [cytosol] + Urea [cytosol]
   Genes: k141_28_136

Genes: k141_88_11, k141_103_22, k141_110_45, k141_100_52, k141_93_311, k141_28_136

Subsystem: Transport, ABC system